SA_300T_an (abzuniga22/gem3): Nitrogen Metabolism
Organism: an organism or community that the file does not name
4 reactions and 5 genes.
The model file names no subsystems; reactions are grouped by the subsystem or pathway that their identifiers have in BiGG, VMH, KEGG or MetaCyc, so a group may be only a fragment of its pathway.

1. glutamate synthase (NADH2) (GLUSx), EC 1.4.1.14
   H+ + 2-Oxoglutarate + L-Glutamine + Nicotinamide adenine dinucleotide - reduced -> 2 L-Glutamate + Nicotinamide adenine dinucleotide  (cytosol)
   Genes: (USA300HOU_2450 or USA300HOU_0472) and USA300HOU_0473

2. nitrite reductase (NADH) (NTRIRx)
   4 H+ + 3 Nicotinamide adenine dinucleotide - reduced + Nitrite -> H2O + 3 Nicotinamide adenine dinucleotide + Ammonium hydroxide  (cytosol)
   Genes: USA300HOU_2382 and USA300HOU_2381

3. NH4OH dissociation (NH4OHDs)
   H+ + Ammonium hydroxide <-> Ammonium + H2O  (cytosol)

4. nitrite reductase (NADPH) (NTRIRy), EC 1.7.1.4
   4 H+ + 3 Nicotinamide adenine dinucleotide phosphate - reduced + Nitrite -> H2O + 3 Nicotinamide adenine dinucleotide phosphate + Ammonium hydroxide  (cytosol)
   Genes: USA300HOU_2382 and USA300HOU_2381